Transport in Latilactobacillus curvatus JCM 1096 = DSM 20019
Subsystem of Lactobacillus curvatus JCM 1096 = DSM 20019 (Tjmoutinho/Lactobacillus), a genome-scale metabolic model of Latilactobacillus curvatus JCM 1096 = DSM 20019. It holds 92 reactions and 66 genes.
The model file names no subsystems; reactions are grouped by the subsystem or pathway that their identifiers have in BiGG, VMH, KEGG or MetaCyc, so a group may be only a fragment of its pathway.

1. L-methionine R-oxide transport via ABC system
   H2O [cytosol] + ATP [cytosol] + L-methionine R-oxide [extracellular] -> ADP [cytosol] + Phosphate [cytosol] + H+ [cytosol] + L-methionine R-oxide [cytosol]
   Genes: 1293592_._5_._peg_._977 and 1293592_._5_._peg_._978

2. Lead (Pb+2) ABC transporter
   H2O [cytosol] + ATP [cytosol] + Pb [cytosol] -> ADP [cytosol] + Phosphate [cytosol] + H+ [cytosol] + Pb [extracellular]
   Genes: 1293592_._5_._peg_._1513 or 1293592_._5_._peg_._426

3. oligopeptide-transporting ATPase, EC 3.6.3.23, 3.A.1.5.-
   H2O [cytosol] + ATP [cytosol] + L-alanylglycine [extracellular] -> ADP [cytosol] + Phosphate [cytosol] + H+ [cytosol] + L-alanylglycine [cytosol]
   Genes: 1293592_._5_._peg_._1389 or 1293592_._5_._peg_._1461 or 1293592_._5_._peg_._1390 or (1293592_._5_._peg_._1459 or 1293592_._5_._peg_._271)

4. Dipeptide transport via ABC system (ala-thr), EC 3.A.1.5.-
   H2O [cytosol] + ATP [cytosol] + ala-L-Thr-L [extracellular] -> ADP [cytosol] + Phosphate [cytosol] + H+ [cytosol] + ala-L-Thr-L [cytosol]
   Genes: 1293592_._5_._peg_._1389 or 1293592_._5_._peg_._1461 or 1293592_._5_._peg_._1390 or (1293592_._5_._peg_._1459 or 1293592_._5_._peg_._271)

5. Dipeptide transport via ABC system (ala-glu), EC 3.A.1.5.-
   H2O [cytosol] + ATP [cytosol] + ala-L-glu-L [extracellular] -> ADP [cytosol] + Phosphate [cytosol] + H+ [cytosol] + ala-L-glu-L [cytosol]
   Genes: 1293592_._5_._peg_._1389 or 1293592_._5_._peg_._1461 or 1293592_._5_._peg_._1390 or (1293592_._5_._peg_._1459 or 1293592_._5_._peg_._271)

6. salicin transport via PEP:Pyr PTS
   Phosphoenolpyruvate [cytosol] + Salicin [extracellular] <-> Pyruvate [cytosol] + Salicin-6P [cytosol]
   Genes: 1293592_._5_._peg_._1515

7. D-glucosamine transport via PEP:Pyr PTS
   Phosphoenolpyruvate [cytosol] + GLUM [extracellular] <-> Pyruvate [cytosol] + D-Glucosamine phosphate [cytosol]
   Genes: 1293592_._5_._peg_._1515

8. D-fructose transport via PEP:Pyr PTS
   Phosphoenolpyruvate [cytosol] + D-Fructose [extracellular] <-> Pyruvate [cytosol] + D-fructose-1-phosphate [cytosol]
   Genes: (1293592_._5_._peg_._1100 or 1293592_._5_._peg_._766) and (1293592_._5_._peg_._1100 or 1293592_._5_._peg_._767) and (1293592_._5_._peg_._1100 or 1293592_._5_._peg_._768) and 1293592_._5_._peg_._1515

9. mannitol transport via PEP:Pyr PTS
   Phosphoenolpyruvate [cytosol] + D-Mannitol [extracellular] <-> Pyruvate [cytosol] + D-mannitol-1-phosphate [cytosol]
   Genes: 1293592_._5_._peg_._1515

10. maltose transport via PEP:Pyr PTS
   Phosphoenolpyruvate [cytosol] + Maltose [extracellular] <-> Pyruvate [cytosol] + maltose-6-phosphate [cytosol]
   Genes: 1293592_._5_._peg_._1515

11. sucrose transport via PEP:Pyr PTS
   Phosphoenolpyruvate [cytosol] + Sucrose [extracellular] <-> Pyruvate [cytosol] + 6-Phosphosucrose [cytosol]
   Genes: 1293592_._5_._peg_._1515

12. Galactitol transport via PEP:Pyr PTS
   Phosphoenolpyruvate [cytosol] + Dulcose [extracellular] <-> Pyruvate [cytosol] + Galactitol 1-phosphate [cytosol]
   Genes: 1293592_._5_._peg_._1515

13. N-Acetyl-D-glucosamine transport via PEP:Pyr PTS
   Phosphoenolpyruvate [cytosol] + N-Acetyl-D-glucosamine [extracellular] <-> Pyruvate [cytosol] + N-Acetyl-D-glucosamine 6-phosphate [cytosol]
   Genes: 1293592_._5_._peg_._1029 and 1293592_._5_._peg_._1029 and 1293592_._5_._peg_._1515

14. arbutin transport via PEP:Pyr PTS
   Phosphoenolpyruvate [cytosol] + Ursin [extracellular] <-> Pyruvate [cytosol] + Arbutin-6P [cytosol]
   Genes: 1293592_._5_._peg_._1515

15. D-sorbitol transport via PEP:Pyr PTS
   Phosphoenolpyruvate [cytosol] + Sorbitol [extracellular] <-> Pyruvate [cytosol] + Sorbitol 6-phosphate [cytosol]
   Genes: 1293592_._5_._peg_._1515

16. D-mannose transport via PEP:Pyr PTS
   Phosphoenolpyruvate [cytosol] + D-Mannose [extracellular] <-> Pyruvate [cytosol] + D-mannose-6-phosphate [cytosol]
   Genes: (1293592_._5_._peg_._1323 or 1293592_._5_._peg_._769) or (1293592_._5_._peg_._1321 and 1293592_._5_._peg_._1321 and 1293592_._5_._peg_._1322 and 1293592_._5_._peg_._1515)

17. D-glucose transport via PEP:Pyr PTS
   D-Glucose [extracellular] + Phosphoenolpyruvate [cytosol] <-> Pyruvate [cytosol] + D-glucose-6-phosphate [cytosol]
   Genes: 1293592_._5_._peg_._1515

18. trehalose transport via PEP:Pyr PTS
   Phosphoenolpyruvate [cytosol] + TRHL [extracellular] <-> Pyruvate [cytosol] + Trehalose 6-phosphate [cytosol]
   Genes: 1293592_._5_._peg_._1515 and 1293592_._5_._peg_._30 and 1293592_._5_._peg_._30

19. cellobiose transport via PEP:Pyr PTS
   Phosphoenolpyruvate [cytosol] + CELB [extracellular] <-> Pyruvate [cytosol] + cellobiose 6-phoshate [cytosol]
   Genes: ((1293592_._5_._peg_._1508 or 1293592_._5_._peg_._1509 or 1293592_._5_._peg_._1817 or 1293592_._5_._peg_._1855 or 1293592_._5_._peg_._584 or 1293592_._5_._peg_._91) and 1293592_._5_._peg_._1450) or 1293592_._5_._peg_._94

20. Cadmium-translocating P-type ATPase, EC 3.6.3.3, 3.6.3.46, 3.A.3.-.-
   H2O [cytosol] + ATP [cytosol] + Cd2+ [cytosol] -> ADP [cytosol] + Phosphate [cytosol] + H+ [cytosol] + Cd2+ [extracellular]
   Genes: 1293592_._5_._peg_._1513 or 1293592_._5_._peg_._426

21. H2Ot5
   H2O [cytosol] -> H2O [extracellular]

22. oligopeptide-transporting ATPase, EC 3.6.3.23, 3.A.1.5.-
   H2O [cytosol] + ATP [cytosol] + Cys-Gly [extracellular] -> ADP [cytosol] + Phosphate [cytosol] + H+ [cytosol] + Cys-Gly [cytosol]
   Genes: 1293592_._5_._peg_._1389 or 1293592_._5_._peg_._1461 or 1293592_._5_._peg_._1390 or (1293592_._5_._peg_._1459 or 1293592_._5_._peg_._271)

23. D-gluconate transport via proton symport, reversible
   H+ [extracellular] + GLCN [extracellular] <-> H+ [cytosol] + GLCN [cytosol]
   Genes: 1293592_._5_._peg_._1957

24. arginine/ornithine antiporter
   L-Arginine [extracellular] + Ornithine [cytosol] <-> L-Arginine [cytosol] + Ornithine [extracellular]
   Genes: 1293592_._5_._peg_._1603

25. oligopeptide-transporting ATPase, EC 3.6.3.23, 3.A.1.5.-
   H2O [cytosol] + ATP [cytosol] + Gly-Met [extracellular] -> ADP [cytosol] + Phosphate [cytosol] + H+ [cytosol] + Gly-Met [cytosol]
   Genes: 1293592_._5_._peg_._1389 or 1293592_._5_._peg_._1461 or 1293592_._5_._peg_._1390 or (1293592_._5_._peg_._1459 or 1293592_._5_._peg_._271)

26. phosphate-transporting ATPase, EC 3.6.3.27, 3.A.1.7.-, 7.3.2.1
   H2O [cytosol] + ATP [cytosol] + Phosphate [extracellular] <-> ADP [cytosol] + 2 Phosphate [cytosol] + H+ [cytosol]
   Genes: (1293592_._5_._peg_._1627 or 1293592_._5_._peg_._999) and (1293592_._5_._peg_._1683 or 1293592_._5_._peg_._1684) and 1293592_._5_._peg_._1681 and 1293592_._5_._peg_._1682

27. nonpolar-amino-acid-transporting ATPase, EC 3.6.3.22
   H2O [cytosol] + ATP [cytosol] + L-Methionine [extracellular] -> ADP [cytosol] + Phosphate [cytosol] + L-Methionine [cytosol] + H+ [cytosol]
   Genes: 1293592_._5_._peg_._977 and 1293592_._5_._peg_._978

28. Choline ABC transport
   H2O [cytosol] + ATP [cytosol] + Choline sulfate [extracellular] -> ADP [cytosol] + Phosphate [cytosol] + H+ [cytosol] + Choline sulfate [cytosol]
   Genes: 1293592_._5_._peg_._1053

29. zinc transport via ABC system, EC 3.A.1.15.-, 7.2.2.s
   H2O [cytosol] + ATP [cytosol] + Zn2+ [extracellular] -> ADP [cytosol] + Phosphate [cytosol] + Zn2+ [cytosol] + H+ [cytosol]
   Genes: 1293592_._5_._peg_._796

30. choline transport via ABC system
   H2O [cytosol] + ATP [cytosol] + Choline [extracellular] -> ADP [cytosol] + Phosphate [cytosol] + H+ [cytosol] + Choline [cytosol]
   Genes: 1293592_._5_._peg_._1053

31. oligopeptide-transporting ATPase, EC 3.6.3.23, 3.A.1.5.-
   H2O [cytosol] + ATP [cytosol] + ala-L-asp-L [extracellular] -> ADP [cytosol] + Phosphate [cytosol] + H+ [cytosol] + ala-L-asp-L [cytosol]
   Genes: 1293592_._5_._peg_._1389 or 1293592_._5_._peg_._1461 or 1293592_._5_._peg_._1390 or (1293592_._5_._peg_._1459 or 1293592_._5_._peg_._271)

32. Gly-Phe ABC transporters, EC 3.A.1.5.-
   H2O [cytosol] + ATP [cytosol] + Gly-Phe [extracellular] -> ADP [cytosol] + Phosphate [cytosol] + H+ [cytosol] + Gly-Phe [cytosol]
   Genes: 1293592_._5_._peg_._1389 or 1293592_._5_._peg_._1461 or 1293592_._5_._peg_._1390 or (1293592_._5_._peg_._1459 or 1293592_._5_._peg_._271)

33. D-xylose transport in via proton symport
   H+ [extracellular] + Xylose [extracellular] <-> H+ [cytosol] + Xylose [cytosol]
   Genes: 1293592_._5_._peg_._756

34. D-methionine transport via ABC system, EC 7.4.2.j
   H2O [cytosol] + ATP [cytosol] + D-Methionine [extracellular] -> ADP [cytosol] + Phosphate [cytosol] + H+ [cytosol] + D-Methionine [cytosol]
   Genes: 1293592_._5_._peg_._977 and 1293592_._5_._peg_._978

35. Aspartate-H+ symport
   L-Aspartate [extracellular] + H+ [extracellular] <-> L-Aspartate [cytosol] + H+ [cytosol]
   Genes: 1293592_._5_._peg_._1320

36. Butyro-betaine ABC transport
   H2O [cytosol] + ATP [cytosol] + Butyro-betaine [extracellular] -> ADP [cytosol] + Phosphate [cytosol] + H+ [cytosol] + Butyro-betaine [cytosol]
   Genes: (1293592_._5_._peg_._1428 or 1293592_._5_._peg_._466) and (1293592_._5_._peg_._1429 or 1293592_._5_._peg_._467) and (1293592_._5_._peg_._1430 or 1293592_._5_._peg_._467)

37. Gly-Cys ABC transporters, EC 3.A.1.5.-
   H2O [cytosol] + ATP [cytosol] + Gly-Cys [extracellular] -> ADP [cytosol] + Phosphate [cytosol] + H+ [cytosol] + Gly-Cys [cytosol]
   Genes: 1293592_._5_._peg_._1389 or 1293592_._5_._peg_._1461 or 1293592_._5_._peg_._1390 or (1293592_._5_._peg_._1459 or 1293592_._5_._peg_._271)

38. Xanthine ion-coupled transport, EC 2.A.40.-.-
   H+ [extracellular] + XAN [extracellular] <-> H+ [cytosol] + XAN [cytosol]
   Genes: 1293592_._5_._peg_._1423 or 1293592_._5_._peg_._74

39. oligopeptide-transporting ATPase, EC 3.6.3.23, 3.A.1.5.-
   H2O [cytosol] + ATP [cytosol] + Gly-Gln [extracellular] -> ADP [cytosol] + Phosphate [cytosol] + H+ [cytosol] + Gly-Gln [cytosol]
   Genes: 1293592_._5_._peg_._1389 or 1293592_._5_._peg_._1461 or 1293592_._5_._peg_._1390 or (1293592_._5_._peg_._1459 or 1293592_._5_._peg_._271)

40. allantoin transport in via proton symport
   H+ [extracellular] + Allantoin [extracellular] <-> H+ [cytosol] + Allantoin [cytosol]
   Genes: 1293592_._5_._peg_._42

41. riboflavin transport in via proton symport
   H+ [extracellular] + Riboflavin [extracellular] <-> H+ [cytosol] + Riboflavin [cytosol]
   Genes: 1293592_._5_._peg_._556

42. cytosine transport in via proton symport
   H+ [extracellular] + Cytosine [extracellular] <-> H+ [cytosol] + Cytosine [cytosol]
   Genes: 1293592_._5_._peg_._42

43. Thiamine transporter
   H+ [extracellular] + Thiamin [extracellular] <-> H+ [cytosol] + Thiamin [cytosol]
   Genes: 1293592_._5_._peg_._42

44. L-lysine reversible transport via proton symport
   L-Lysine [extracellular] + H+ [extracellular] <-> L-Lysine [cytosol] + H+ [cytosol]
   Genes: 1293592_._5_._peg_._699

45. Glycine betaine transport via ABC system, EC 3.A.1.12.-
   H2O [cytosol] + ATP [cytosol] + BET [extracellular] -> ADP [cytosol] + Phosphate [cytosol] + H+ [cytosol] + BET [cytosol]
   Genes: ((1293592_._5_._peg_._1428 or 1293592_._5_._peg_._466) and (1293592_._5_._peg_._1429 or 1293592_._5_._peg_._467) and (1293592_._5_._peg_._1430 or 1293592_._5_._peg_._467)) or (1293592_._5_._peg_._1428 or 1293592_._5_._peg_._466)

46. Gly-Try ABC transporters, EC 3.A.1.5.-
   H2O [cytosol] + ATP [cytosol] + Gly-Tyr [extracellular] -> ADP [cytosol] + Phosphate [cytosol] + H+ [cytosol] + Gly-Tyr [cytosol]
   Genes: 1293592_._5_._peg_._1389 or 1293592_._5_._peg_._1461 or 1293592_._5_._peg_._1390 or (1293592_._5_._peg_._1459 or 1293592_._5_._peg_._271)

47. ATP phosphohydrolase (ferric-ion-transporting), EC 3.6.3.30, 7.2.2.e
   H2O [cytosol] + ATP [cytosol] + fe3 [extracellular] -> ADP [cytosol] + Phosphate [cytosol] + H+ [cytosol] + fe3 [cytosol]

48. Proton sodium antiport
   H+ [cytosol] + Na+ [extracellular] <-> H+ [extracellular] + Na+ [cytosol]
   Genes: 1293592_._5_._peg_._1439 or 1293592_._5_._peg_._1166 or 1293592_._5_._peg_._1166

49. manganese transport in via proton symport, EC 2.A.55.-.-
   Mn2+ [extracellular] + H+ [extracellular] -> Mn2+ [cytosol] + H+ [cytosol]
   Genes: 1293592_._5_._peg_._1421 or 1293592_._5_._peg_._294 or 1293592_._5_._peg_._525

50. cobalt transport in/out via permease (no H+)
   Co2+ [cytosol] <-> Co2+ [extracellular]
   Genes: 1293592_._5_._peg_._1654

51. arsenobetaine transport in via ABC system
   H2O [cytosol] + ATP [cytosol] + ARSENOBETAINE [extracellular] -> ADP [cytosol] + Phosphate [cytosol] + H+ [cytosol] + ARSENOBETAINE [cytosol]
   Genes: (1293592_._5_._peg_._1428 or 1293592_._5_._peg_._466) and (1293592_._5_._peg_._1429 or 1293592_._5_._peg_._467) and (1293592_._5_._peg_._1430 or 1293592_._5_._peg_._467)

52. L-methionine S-oxide transport via ABC system
   H2O [cytosol] + ATP [cytosol] + L-Methionine S-oxide [extracellular] -> ADP [cytosol] + Phosphate [cytosol] + H+ [cytosol] + L-Methionine S-oxide [cytosol]
   Genes: 1293592_._5_._peg_._977 and 1293592_._5_._peg_._978

53. Transport of a-ketoglutarate, extracellular, EC 2.A.1.6.-
   2-Oxoglutarate [extracellular] + H+ [extracellular] <-> 2-Oxoglutarate [cytosol] + H+ [cytosol]
   Genes: 1293592_._5_._peg_._727

54. Mercury (Hg+2) ABC transporter
   H2O [cytosol] + ATP [cytosol] + Hg2+ [cytosol] -> ADP [cytosol] + Phosphate [cytosol] + H+ [cytosol] + Hg2+ [extracellular]
   Genes: 1293592_._5_._peg_._1513 or 1293592_._5_._peg_._426

55. oligopeptide-transporting ATPase, EC 3.6.3.23, 3.A.1.5.-
   H2O [cytosol] + ATP [cytosol] + Ala-Leu [extracellular] -> ADP [cytosol] + Phosphate [cytosol] + H+ [cytosol] + Ala-Leu [cytosol]
   Genes: 1293592_._5_._peg_._1389 or 1293592_._5_._peg_._1461 or 1293592_._5_._peg_._1390 or (1293592_._5_._peg_._1459 or 1293592_._5_._peg_._271)

56. oligopeptide-transporting ATPase, EC 3.6.3.23
   H2O [cytosol] + ATP [cytosol] + gly-asp-L [extracellular] -> ADP [cytosol] + Phosphate [cytosol] + H+ [cytosol] + gly-asp-L [cytosol]
   Genes: 1293592_._5_._peg_._1389 or 1293592_._5_._peg_._1461 or 1293592_._5_._peg_._1390 or (1293592_._5_._peg_._1459 or 1293592_._5_._peg_._271)

57. GLUt2
   L-Glutamate [extracellular] + H+ [extracellular] <-> L-Glutamate [cytosol] + H+ [cytosol]
   Genes: 1293592_._5_._peg_._1320

58. monosaccharide-transporting ATPase, EC 3.6.3.17
   H2O [cytosol] + ATP [cytosol] + D-Ribose [extracellular] -> ADP [cytosol] + Phosphate [cytosol] + H+ [cytosol] + D-Ribose [cytosol]
   Genes: 1293592_._5_._peg_._1271

59. Hypoxanthine ion-coupled transport
   H+ [extracellular] + HYXN [extracellular] <-> H+ [cytosol] + HYXN [cytosol]
   Genes: 1293592_._5_._peg_._1017 or 1293592_._5_._peg_._1033

60. Crotono-betaine ABC transport
   H2O [cytosol] + ATP [cytosol] + crotonobetaine [extracellular] -> ADP [cytosol] + Phosphate [cytosol] + H+ [cytosol] + crotonobetaine [cytosol]
   Genes: (1293592_._5_._peg_._1428 or 1293592_._5_._peg_._466) and (1293592_._5_._peg_._1429 or 1293592_._5_._peg_._467) and (1293592_._5_._peg_._1430 or 1293592_._5_._peg_._467)

61. Dipeptide transport via ABC system (gly-pro-L), EC 3.A.1.5.-
   H2O [cytosol] + ATP [cytosol] + gly-pro-L [extracellular] -> ADP [cytosol] + Phosphate [cytosol] + H+ [cytosol] + gly-pro-L [cytosol]
   Genes: 1293592_._5_._peg_._1389 or 1293592_._5_._peg_._1461 or 1293592_._5_._peg_._1390 or (1293592_._5_._peg_._1459 or 1293592_._5_._peg_._271)

62. Gly-Leu ABC transporters, EC 3.A.1.5.-
   H2O [cytosol] + ATP [cytosol] + Gly-Leu [extracellular] -> ADP [cytosol] + Phosphate [cytosol] + H+ [cytosol] + Gly-Leu [cytosol]
   Genes: 1293592_._5_._peg_._1389 or 1293592_._5_._peg_._1461 or 1293592_._5_._peg_._1390 or (1293592_._5_._peg_._1459 or 1293592_._5_._peg_._271)

63. ABC-type manganese permease complex, EC 3.6.3.35, 3.A.1.15.-, 7.2.2.c
   H2O [cytosol] + ATP [cytosol] + Mn2+ [extracellular] -> ADP [cytosol] + Phosphate [cytosol] + Mn2+ [cytosol] + H+ [cytosol]
   Genes: (1293592_._5_._peg_._222 or 1293592_._5_._peg_._223) and 1293592_._5_._peg_._224 and 1293592_._5_._peg_._225

64. O2 transport via diffusion
   O2 [extracellular] <-> O2 [cytosol]

65. Dipeptide transport via ABC system (gly-glu)
   H2O [cytosol] + ATP [cytosol] + gly-glu-L [extracellular] -> ADP [cytosol] + Phosphate [cytosol] + H+ [cytosol] + gly-glu-L [cytosol]
   Genes: 1293592_._5_._peg_._1389 or 1293592_._5_._peg_._1461 or 1293592_._5_._peg_._1390 or (1293592_._5_._peg_._1459 or 1293592_._5_._peg_._271)

66. oligopeptide-transporting ATPase, EC 3.6.3.23, 3.A.1.5.-
   H2O [cytosol] + ATP [cytosol] + Ala-Gln [extracellular] -> ADP [cytosol] + Phosphate [cytosol] + H+ [cytosol] + Ala-Gln [cytosol]
   Genes: 1293592_._5_._peg_._1389 or 1293592_._5_._peg_._1461 or 1293592_._5_._peg_._1390 or (1293592_._5_._peg_._1459 or 1293592_._5_._peg_._271)

67. Uracil permease, EC 2.A.40.-.-
   H+ [extracellular] + Uracil [extracellular] <-> H+ [cytosol] + Uracil [cytosol]
   Genes: 1293592_._5_._peg_._42 or 1293592_._5_._peg_._931

68. Dipeptide transport via ABC system (met-ala), EC 3.A.1.5.-
   H2O [cytosol] + ATP [cytosol] + met-L-ala-L [extracellular] -> ADP [cytosol] + Phosphate [cytosol] + H+ [cytosol] + met-L-ala-L [cytosol]
   Genes: 1293592_._5_._peg_._1389 or 1293592_._5_._peg_._1461 or 1293592_._5_._peg_._1390 or (1293592_._5_._peg_._1459 or 1293592_._5_._peg_._271)

69. Dipeptide transport via ABC system (gly-asn), EC 3.A.1.5.-
   H2O [cytosol] + ATP [cytosol] + gly-asn-L [extracellular] -> ADP [cytosol] + Phosphate [cytosol] + H+ [cytosol] + gly-asn-L [cytosol]
   Genes: 1293592_._5_._peg_._1389 or 1293592_._5_._peg_._1461 or 1293592_._5_._peg_._1390 or (1293592_._5_._peg_._1459 or 1293592_._5_._peg_._271)

70. Potassium uptake, EC 1.A.1.-.-
   K+ [extracellular] <-> K+ [cytosol]
   Genes: 1293592_._5_._peg_._1928

71. oligopeptide-transporting ATPase, EC 3.6.3.23, 3.A.1.5.-
   H2O [cytosol] + ATP [cytosol] + Ala-His [extracellular] -> ADP [cytosol] + Phosphate [cytosol] + H+ [cytosol] + Ala-His [cytosol]
   Genes: 1293592_._5_._peg_._1389 or 1293592_._5_._peg_._1461 or 1293592_._5_._peg_._1390 or (1293592_._5_._peg_._1459 or 1293592_._5_._peg_._271)

72. CO2 transporter via diffusion
   CO2 [extracellular] <-> CO2 [cytosol]

73. Menaquinone transport
   Menaquinone 7 [extracellular] -> Menaquinone 7 [cytosol]

74. nonpolar-amino-acid-transporting ATPase, EC 3.6.3.22
   H2O [cytosol] + ATP [cytosol] + L-Isoleucine [extracellular] -> ADP [cytosol] + Phosphate [cytosol] + H+ [cytosol] + L-Isoleucine [cytosol]

75. putrescine transport via ABC system, EC 3.6.3.31
   H2O [cytosol] + ATP [cytosol] + Putrescine [extracellular] -> ADP [cytosol] + Phosphate [cytosol] + H+ [cytosol] + Putrescine [cytosol]

76. ATP phosphohydrolase (polar-amino-acid-importing), EC 3.6.3.21, 3.A.1.3.-
   H2O [cytosol] + ATP [cytosol] + L-Arginine [extracellular] -> ADP [cytosol] + Phosphate [cytosol] + L-Arginine [cytosol] + H+ [cytosol]

77. chlorideion transport out via diffusion
   Cl- [extracellular] -> Cl- [cytosol]

78. calcium transport in/out via proton antiporter, EC 2.A.19.-.-
   Ca2+ [extracellular] + H+ [cytosol] -> Ca2+ [cytosol] + H+ [extracellular]

79. L-tryptophan transport in via proton symport, EC 2.A.3.1.-
   L-Tryptophan [extracellular] + H+ [extracellular] -> L-Tryptophan [cytosol] + H+ [cytosol]

80. CoA transporter
   CoA [extracellular] -> CoA [cytosol]

81. M-diaminopimelic acid ABC transport, EC 7.4.2.-
   H2O [cytosol] + ATP [cytosol] + meso-2,6-Diaminopimelate [extracellular] -> ADP [cytosol] + Phosphate [cytosol] + H+ [cytosol] + meso-2,6-Diaminopimelate [cytosol]

82. folate transport via proton simport
   H+ [extracellular] + Folate [extracellular] -> H+ [cytosol] + Folate [cytosol]

83. Octadecanoate transport via proton symport
   H+ [extracellular] + ocdca [extracellular] -> H+ [cytosol] + ocdca [cytosol]

84. Heme transport via ABC system
   H2O [cytosol] + ATP [cytosol] + Heme [extracellular] -> ADP [cytosol] + Phosphate [cytosol] + Heme [cytosol] + H+ [cytosol]

85. NADP transporter
   NADP [extracellular] -> NADP [cytosol]

86. spermidine transport via ABC system, EC 3.6.3.31
   H2O [cytosol] + ATP [cytosol] + Spermidine [extracellular] -> ADP [cytosol] + Phosphate [cytosol] + H+ [cytosol] + Spermidine [cytosol]

87. sulfate transport in via proton symport, EC 2.A.53.-.-
   Sulfate [extracellular] + H+ [extracellular] -> Sulfate [cytosol] + H+ [cytosol]

88. nonpolar-amino-acid-transporting ATPase, EC 3.6.3.22
   H2O [cytosol] + ATP [cytosol] + L-Valine [extracellular] -> ADP [cytosol] + Phosphate [cytosol] + H+ [cytosol] + L-Valine [cytosol]

89. Copper transport via ABC system
   H2O [cytosol] + ATP [cytosol] + Cu2+ [extracellular] -> ADP [cytosol] + Phosphate [cytosol] + Cu2+ [cytosol] + H+ [cytosol]
   Genes: 1293592_._5_._peg_._1513 or 1293592_._5_._peg_._426

90. Copper-transporting ATPase, EC 3.6.3.-, 3.6.3.4, 3.A.3.-.-
   H2O [cytosol] + ATP [cytosol] + Cu2+ [cytosol] -> ADP [cytosol] + Phosphate [cytosol] + Cu2+ [extracellular] + H+ [cytosol]
   Genes: 1293592_._5_._peg_._1513 or 1293592_._5_._peg_._426

91. Mg2+-importing ATPase, EC 3.6.3.2, 7.2.2.m
   H2O [cytosol] + ATP [cytosol] + Mg [extracellular] -> ADP [cytosol] + Phosphate [cytosol] + H+ [cytosol] + Mg [cytosol]

92. magnesium transport in/out via permease (no H+), EC 1.A.35.-.-
   Mg [cytosol] <-> Mg [extracellular]
   Genes: 1293592_._5_._peg_._1654

Genes: 1293592_._5_._peg_._977, 1293592_._5_._peg_._978, 1293592_._5_._peg_._1513, 1293592_._5_._peg_._426, 1293592_._5_._peg_._1389, 1293592_._5_._peg_._1461, 1293592_._5_._peg_._1390, 1293592_._5_._peg_._1459, 1293592_._5_._peg_._271, 1293592_._5_._peg_._1515, 1293592_._5_._peg_._1100, 1293592_._5_._peg_._766, 1293592_._5_._peg_._767, 1293592_._5_._peg_._768, 1293592_._5_._peg_._1957, 1293592_._5_._peg_._1603, 1293592_._5_._peg_._1627, 1293592_._5_._peg_._999, 1293592_._5_._peg_._1683, 1293592_._5_._peg_._1684, 1293592_._5_._peg_._1681, 1293592_._5_._peg_._1682, 1293592_._5_._peg_._1053, 1293592_._5_._peg_._796, 1293592_._5_._peg_._756, 1293592_._5_._peg_._1320, 1293592_._5_._peg_._1029, 1293592_._5_._peg_._1428, 1293592_._5_._peg_._466, 1293592_._5_._peg_._1429, 1293592_._5_._peg_._467, 1293592_._5_._peg_._1430, 1293592_._5_._peg_._1423, 1293592_._5_._peg_._74, 1293592_._5_._peg_._42, 1293592_._5_._peg_._556, 1293592_._5_._peg_._1323, 1293592_._5_._peg_._769, 1293592_._5_._peg_._1321, 1293592_._5_._peg_._1322, 1293592_._5_._peg_._699, 1293592_._5_._peg_._1439, 1293592_._5_._peg_._1166, 1293592_._5_._peg_._1421, 1293592_._5_._peg_._294, 1293592_._5_._peg_._525, 1293592_._5_._peg_._1654, 1293592_._5_._peg_._727, 1293592_._5_._peg_._30, 1293592_._5_._peg_._1271, 1293592_._5_._peg_._1017, 1293592_._5_._peg_._1033, 1293592_._5_._peg_._222, 1293592_._5_._peg_._223, 1293592_._5_._peg_._224, 1293592_._5_._peg_._225, 1293592_._5_._peg_._931, 1293592_._5_._peg_._1928, 1293592_._5_._peg_._1508, 1293592_._5_._peg_._1509, 1293592_._5_._peg_._1817, 1293592_._5_._peg_._1855, 1293592_._5_._peg_._584, 1293592_._5_._peg_._91, 1293592_._5_._peg_._1450, 1293592_._5_._peg_._94